# Biosynthesis of cofactors - Mycolicibacterium smegmatis INHR1 (part 1 of 2)
KEGG pathway msn01240
Organism: Mycolicibacterium smegmatis INHR1 (Prokaryotes > Bacteria > Actinomycetota > Mycolicibacterium)
Projected from a reference pathway through KEGG orthologs, so not all of it need apply to this organism.
Class: Pathway map

## Cobalamin biosynthesis, cobyrinate a,c-diamide => cobalamin (module M00122, complete in this genome)
Step 1: Cob(II)yrinate a,c diamide => Adenosyl cobyrinate a,c diamide. 2 ATP + 2 Cob(II)yrinate a,c diamide + [Reduced NADPH---hemoprotein reductase] <=> 2 Triphosphate + 2 Adenosyl cobyrinate a,c diamide + [Oxidized NADPH---hemoprotein reductase] (R12184, EC 2.5.1.17). Catalysed by cob(I)alamin adenosyltransferase: LI99_24400; cob(I)alamin adenosyltransferase: LI99_13020.
Step 2: Adenosyl cobyrinate a,c diamide => Adenosyl cobyrinate hexaamide. Adenosyl cobyrinate a,c diamide + 4 L-Glutamine + 4 ATP + 4 H2O <=> Adenosyl cobyrinate hexaamide + 4 L-Glutamate + 4 Orthophosphate + 4 ADP (R05225, EC 6.3.5.10). Catalysed by adenosylcobyric acid synthase: LI99_12880.
Step 3: Adenosyl cobyrinate hexaamide => Adenosyl cobinamide. ATP + Adenosyl cobyrinate hexaamide + (R)-1-Aminopropan-2-ol <=> ADP + Orthophosphate + Adenosyl cobinamide (R07302, EC 6.3.1.10). Catalysed by adenosylcobinamide-phosphate synthase: LI99_21375.
Step 4: Adenosyl cobinamide => Adenosyl cobinamide phosphate. Adenosyl cobinamide + ATP <=> Adenosyl cobinamide phosphate + ADP (R05221, EC 2.7.1.156). Catalysed by adenosylcobinamide kinase / adenosylcobinamide-phosphate guanylyltransferase: LI99_21190. Alternatively: Adenosyl cobinamide + GTP <=> Adenosyl cobinamide phosphate + GDP (R06558, EC 2.7.1.156). Catalysed by adenosylcobinamide kinase / adenosylcobinamide-phosphate guanylyltransferase: LI99_21190.
- Alternative to steps 3-4: Adenosyl cobyrinate hexaamide => Adenosyl cobinamide phosphate. Adenosyl cobyrinate hexaamide + D-1-Aminopropan-2-ol O-phosphate + ATP <=> Adenosyl cobinamide phosphate + ADP + Orthophosphate (R06529, EC 6.3.1.10). Catalysed by adenosylcobinamide-phosphate synthase: LI99_21375.
Step 5: Adenosyl cobinamide phosphate => Adenosine-GDP-cobinamide. Adenosyl cobinamide phosphate + GTP <=> Adenosine-GDP-cobinamide + Diphosphate (R05222, EC 2.7.7.62). Catalysed by adenosylcobinamide kinase / adenosylcobinamide-phosphate guanylyltransferase: LI99_21190.
Step 6: New starting compound: Dimethylbenzimidazole => N1-(5-Phospho-alpha-D-ribosyl)-5,6-dimethylbenzimidazole. Nicotinate D-ribonucleotide + Dimethylbenzimidazole <=> Nicotinate + N1-(5-Phospho-alpha-D-ribosyl)-5,6-dimethylbenzimidazole + H+ (R04148, EC 2.4.2.21). Catalysed by nicotinate-nucleotide--dimethylbenzimidazole phosphoribosyltransferase: LI99_21195.
Step 7: N1-(5-Phospho-alpha-D-ribosyl)-5,6-dimethylbenzimidazole => alpha-Ribazole. N1-(5-Phospho-alpha-D-ribosyl)-5,6-dimethylbenzimidazole + H2O <=> alpha-Ribazole + Orthophosphate (R04594, EC 3.1.3.73). Catalysed by ribonuclease H / adenosylcobalamin/alpha-ribazole phosphatase: LI99_21345.
Step 8: Adenosine-GDP-cobinamide + alpha-Ribazole => Cobamide coenzyme. Cobamide coenzyme + GMP <=> Adenosine-GDP-cobinamide + alpha-Ribazole (R05223, EC 2.7.8.26). Catalysed by adenosylcobinamide-GDP ribazoletransferase: LI99_21200.

## Heme biosynthesis, bacteria, glutamyl-tRNA => coproporphyrin III => heme (module M00926, complete in this genome)
Step 1: L-Glutamyl-tRNA(Glu) => (S)-4-Amino-5-oxopentanoate. L-Glutamyl-tRNA(Glu) + NADPH + H+ <=> (S)-4-Amino-5-oxopentanoate + tRNA(Glu) + NADP+ (R04109, EC 1.2.1.70). Catalysed by glutamyl-tRNA reductase: LI99_04720.
Step 2: (S)-4-Amino-5-oxopentanoate => 5-Aminolevulinate. 5-Aminolevulinate <=> (S)-4-Amino-5-oxopentanoate (R02272, EC 5.4.3.8). Catalysed by glutamate-1-semialdehyde 2,1-aminomutase: LI99_03280, LI99_04800, LI99_29530.
Step 3: 5-Aminolevulinate => Porphobilinogen. 2 5-Aminolevulinate <=> Porphobilinogen + 2 H2O (R00036, EC 4.2.1.24). Catalysed by porphobilinogen synthase: LI99_04735.
Step 4: Porphobilinogen => Hydroxymethylbilane. 4 Porphobilinogen + H2O <=> Hydroxymethylbilane + 4 Ammonia (R00084, EC 2.5.1.61). Catalysed by hydroxymethylbilane synthase: LI99_04725.
Step 5: Hydroxymethylbilane => Uroporphyrinogen III. Hydroxymethylbilane <=> Uroporphyrinogen III + H2O (R03165, EC 4.2.1.75). Catalysed by uroporphyrinogen-III synthase: LI99_02145.
Step 6: Uroporphyrinogen III => Coproporphyrinogen III. Uroporphyrinogen III <=> Coproporphyrinogen III + 4 CO2 (R03197, EC 4.1.1.37). Catalysed by uroporphyrinogen decarboxylase: LI99_13825.
Step 7: Coproporphyrinogen III => Coproporphyrin III. Coproporphyrinogen III + 3 Oxygen <=> Coproporphyrin III + 3 Hydrogen peroxide (R04178, EC 1.3.3.15). Catalysed by protoporphyrinogen/coproporphyrinogen III oxidase: LI99_13830.
Step 8: Coproporphyrin III => Fe-coproporphyrin III. Fe-coproporphyrin III + 2 H+ <=> Coproporphyrin III + Fe2+ (R11329, EC 4.99.1.9). Catalysed by protoporphyrin/coproporphyrin ferrochelatase: LI99_15680.
Step 9: Fe-coproporphyrin III => Heme. Fe-coproporphyrin III + 2 Hydrogen peroxide <=> Heme + 2 CO2 + 4 H2O (R11522, EC 1.3.98.5). Catalysed by hydrogen peroxide-dependent heme synthase: LI99_13835.

## Siroheme biosynthesis, glutamyl-tRNA => siroheme (module M00846, complete in this genome)
Step 1: L-Glutamyl-tRNA(Glu) => (S)-4-Amino-5-oxopentanoate. Reaction R04109 (LI99_04720), as in step 1 of module M00926.
Step 2: (S)-4-Amino-5-oxopentanoate => 5-Aminolevulinate. Reaction R02272 (LI99_03280, LI99_04800, LI99_29530), as in step 2 of module M00926.
Step 3: 5-Aminolevulinate => Porphobilinogen. Reaction R00036 (LI99_04735), as in step 3 of module M00926.
Step 4: Porphobilinogen => Hydroxymethylbilane. Reaction R00084 (LI99_04725), as in step 4 of module M00926.
Step 5: Hydroxymethylbilane => Uroporphyrinogen III. Reaction R03165 (LI99_02145), as in step 5 of module M00926.
Step 6: Uroporphyrinogen III => Precorrin 2. 2 S-Adenosyl-L-methionine + Uroporphyrinogen III <=> 2 S-Adenosyl-L-homocysteine + Precorrin 2 (R03194, EC 2.1.1.107). Catalysed by uroporphyrin-III C-methyltransferase / precorrin-2 dehydrogenase / sirohydrochlorin ferrochelatase: LI99_13030.
Step 7: Precorrin 2 => Sirohydrochlorin. Precorrin 2 + NAD+ <=> Sirohydrochlorin + NADH + H+ (R03947, EC 1.3.1.76). Catalysed by uroporphyrin-III C-methyltransferase / precorrin-2 dehydrogenase / sirohydrochlorin ferrochelatase: LI99_13030.
Step 8: Sirohydrochlorin => Siroheme. Siroheme + 2 H+ <=> Fe2+ + Sirohydrochlorin (R02864, EC 4.99.1.4). Catalysed by uroporphyrin-III C-methyltransferase / precorrin-2 dehydrogenase / sirohydrochlorin ferrochelatase: LI99_13030.

## Tetrahydrofolate biosynthesis, GTP => THF (module M00126, complete in this genome)
Step 1: GTP => Formamidopyrimidine nucleoside triphosphate. GTP + H2O <=> Formamidopyrimidine nucleoside triphosphate (R00428, EC 3.5.4.16). Catalysed by GTP cyclohydrolase IA: LI99_30190.
Step 2: Formamidopyrimidine nucleoside triphosphate => 2,5-Diaminopyrimidine nucleoside triphosphate. Formamidopyrimidine nucleoside triphosphate + H2O <=> 2,5-Diaminopyrimidine nucleoside triphosphate + Formate (R05046, EC 3.5.4.16). Catalysed by GTP cyclohydrolase IA: LI99_30190.
Step 3: 2,5-Diaminopyrimidine nucleoside triphosphate <=> 2,5-Diamino-6-(5'-triphosphoryl-3',4'-trihydroxy-2'-oxopentyl)-amino-4-oxopyrimidine (R05048, EC 3.5.4.16). Catalysed by GTP cyclohydrolase IA: LI99_30190.
Step 4: 2,5-Diamino-6-(5'-triphosphoryl-3',4'-trihydroxy-2'-oxopentyl)-amino-4-oxopyrimidine => 7,8-Dihydroneopterin 3'-triphosphate. 7,8-Dihydroneopterin 3'-triphosphate + H2O <=> 2,5-Diamino-6-(5'-triphosphoryl-3',4'-trihydroxy-2'-oxopentyl)-amino-4-oxopyrimidine (R04639, EC 3.5.4.16). Catalysed by GTP cyclohydrolase IA: LI99_30190.
Step 5: 7,8-Dihydroneopterin 3'-triphosphate => Dihydroneopterin phosphate. Reaction R04638. No gene is listed for this step.
Step 6: Dihydroneopterin phosphate => 7,8-Dihydroneopterin. Reaction R04621. No gene is listed for this step.
- Alternative to steps 5-6: 7,8-Dihydroneopterin 3'-triphosphate => 7,8-Dihydroneopterin. 7,8-Dihydroneopterin 3'-triphosphate + 3 H2O <=> 7,8-Dihydroneopterin + 3 Orthophosphate (R04620, EC 3.1.3.1). Catalysed by alkaline phosphatase: LI99_05015, LI99_11400; alkaline phosphatase D: LI99_27230.
Step 7: 7,8-Dihydroneopterin => 6-(Hydroxymethyl)-7,8-dihydropterin. 7,8-Dihydroneopterin <=> Glycolaldehyde + 6-(Hydroxymethyl)-7,8-dihydropterin (R03504, EC 4.1.2.25). Catalysed by 7,8-dihydroneopterin aldolase/epimerase/oxygenase: LI99_30180.
Step 8: 6-(Hydroxymethyl)-7,8-dihydropterin => 6-Hydroxymethyl-7,8-dihydropterin diphosphate. ATP + 6-(Hydroxymethyl)-7,8-dihydropterin <=> AMP + 6-Hydroxymethyl-7,8-dihydropterin diphosphate (R03503, EC 2.7.6.3). Catalysed by 2-amino-4-hydroxy-6-hydroxymethyldihydropteridine diphosphokinase: LI99_30175.
Step 9: From the product of step 7: 6-(Hydroxymethyl)-7,8-dihydropterin => Dihydropteroate. 6-(Hydroxymethyl)-7,8-dihydropterin + 4-Aminobenzoate <=> Dihydropteroate + H2O (R03066, EC 2.5.1.15). Catalysed by dihydropteroate synthase: LI99_25155, LI99_30185.
Step 10: From the product of step 8: 6-Hydroxymethyl-7,8-dihydropterin diphosphate => Dihydropteroate. 6-Hydroxymethyl-7,8-dihydropterin diphosphate + 4-Aminobenzoate <=> Diphosphate + Dihydropteroate (R03067, EC 2.5.1.15). Catalysed by dihydropteroate synthase: LI99_25155, LI99_30185.
Step 11: Dihydropteroate => Dihydrofolate. ATP + Dihydropteroate + L-Glutamate <=> ADP + Orthophosphate + Dihydrofolate (R02237, EC 6.3.2.12, 6.3.2.17). Catalysed by dihydrofolate synthase / folylpolyglutamate synthase: LI99_22900.
Step 12: Dihydrofolate <=> Tetrahydrofolate. Tetrahydrofolate + NAD+ <=> Dihydrofolate + NADH + H+ (R00936, EC 1.5.1.3). Catalysed by dihydrofolate reductase: LI99_13295. Alternatively: Tetrahydrofolate + NADP+ <=> Dihydrofolate + NADPH + H+ (R00939, EC 1.5.1.3). Catalysed by dihydrofolate reductase: LI99_13295.

## Pyrimidine ribonucleotide biosynthesis, UMP => UDP/UTP,CDP/CTP (module M00052, complete in this genome)
Step 1: UMP <=> UDP. ATP + UMP <=> ADP + UDP (R00158, EC 2.7.4.22). Catalysed by uridylate kinase: pyrH (LI99_12645).
Step 2: UDP <=> UTP. ATP + UDP <=> ADP + UTP (R00156, EC 2.7.4.6). Catalysed by nucleoside-diphosphate kinase: LI99_22890.
Step 3: UTP => CTP. ATP + UTP + Ammonia <=> ADP + Orthophosphate + CTP (R00571, EC 6.3.4.2). Catalysed by CTP synthase: LI99_18615. Alternatively: ATP + UTP + L-Glutamine + H2O <=> ADP + Orthophosphate + CTP + L-Glutamate (R00573, EC 6.3.4.2). Catalysed by CTP synthase: LI99_18615.
Step 4: CTP <=> CDP. ATP + CDP <=> ADP + CTP (R00570, EC 2.7.4.6). Catalysed by nucleoside-diphosphate kinase: LI99_22890.

## NAD biosynthesis, aspartate => quinolinate => NAD (module M00115, complete in this genome)
Step 1: L-Aspartate => Iminoaspartate. L-Aspartate + Oxygen <=> Iminoaspartate + Hydrogen peroxide (R00481, EC 1.4.3.16). Catalysed by L-aspartate oxidase: LI99_15915.
Step 2: Iminoaspartate => Quinolinate. Quinolinate + 2 H2O + Orthophosphate <=> Iminoaspartate + Glycerone phosphate (R04292, EC 2.5.1.72). Catalysed by quinolinate synthase: LI99_15910.
Step 3: Quinolinate => Nicotinate D-ribonucleotide. Nicotinate D-ribonucleotide + Diphosphate + CO2 <=> Quinolinate + 5-Phospho-alpha-D-ribose 1-diphosphate (R03348, EC 2.4.2.19). Catalysed by nicotinate-nucleotide pyrophosphorylase (carboxylating): LI99_15920.
Step 4: Nicotinate D-ribonucleotide => Deamino-NAD+. ATP + Nicotinate D-ribonucleotide <=> Diphosphate + Deamino-NAD+ (R03005, EC 2.7.7.18). Catalysed by nicotinate-nucleotide adenylyltransferase: LI99_22675.
Step 5: Deamino-NAD+ => NAD+. ATP + Deamino-NAD+ + L-Glutamine + H2O <=> AMP + Diphosphate + NAD+ + L-Glutamate (R00257, EC 6.3.5.1). Catalysed by NAD+ synthase (glutamine-hydrolysing): nadE (LI99_22840).

## Pantothenate biosynthesis, valine/L-aspartate => pantothenate (module M00119, complete in this genome)
Step 1: L-Valine <=> 3-Methyl-2-oxobutanoic acid. L-Valine + 2-Oxoglutarate <=> 3-Methyl-2-oxobutanoic acid + L-Glutamate (R01214, EC 2.6.1.42). Catalysed by branched-chain amino acid aminotransferase: LI99_21205.
Step 2: 3-Methyl-2-oxobutanoic acid => 2-Dehydropantoate. 5,10-Methylenetetrahydrofolate + 3-Methyl-2-oxobutanoic acid + H2O <=> Tetrahydrofolate + 2-Dehydropantoate (R01226, EC 2.1.2.11). Catalysed by 3-methyl-2-oxobutanoate hydroxymethyltransferase: LI99_21310.
Step 3: 2-Dehydropantoate => (R)-Pantoate. (R)-Pantoate + NADP+ <=> 2-Dehydropantoate + NADPH + H+ (R02472, EC 1.1.1.169). Catalysed by 2-dehydropantoate 2-reductase: LI99_00770, LI99_14530, LI99_31510.
Step 4: New starting compound: L-Aspartate => beta-Alanine. L-Aspartate <=> beta-Alanine + CO2 (R00489, EC 4.1.1.11). Catalysed by aspartate 1-decarboxylase: LI99_00105.
Step 5: (R)-Pantoate + beta-Alanine => Pantothenate. ATP + (R)-Pantoate + beta-Alanine <=> AMP + Diphosphate + Pantothenate (R02473, EC 6.3.2.1). Catalysed by pantoate--beta-alanine ligase: LI99_30155.

## Coenzyme A biosynthesis, pantothenate => CoA (module M00120, complete in this genome)
Step 1: Pantothenate => D-4'-Phosphopantothenate. ATP + Pantothenate <=> ADP + D-4'-Phosphopantothenate (R03018, EC 2.7.1.33). Catalysed by type I pantothenate kinase: LI99_25975; type III pantothenate kinase: LI99_30150.
Step 2: D-4'-Phosphopantothenate => (R)-4'-Phosphopantothenoyl-L-cysteine. CTP + D-4'-Phosphopantothenate + L-Cysteine <=> CMP + Diphosphate + (R)-4'-Phosphopantothenoyl-L-cysteine (R04231, EC 6.3.2.5). Catalysed by phosphopantothenoylcysteine decarboxylase / phosphopantothenate---cysteine ligase: LI99_15200.
Step 3: (R)-4'-Phosphopantothenoyl-L-cysteine => Pantetheine 4'-phosphate. (R)-4'-Phosphopantothenoyl-L-cysteine <=> Pantetheine 4'-phosphate + CO2 (R03269, EC 4.1.1.36). Catalysed by phosphopantothenoylcysteine decarboxylase / phosphopantothenate---cysteine ligase: LI99_15200.
Step 4: Pantetheine 4'-phosphate => Dephospho-CoA. ATP + Pantetheine 4'-phosphate <=> Diphosphate + Dephospho-CoA (R03035, EC 2.7.7.3). Catalysed by pantetheine-phosphate adenylyltransferase: LI99_12005.
Step 5: Dephospho-CoA => CoA. ATP + Dephospho-CoA <=> ADP + CoA (R00130, EC 2.7.1.24). Catalysed by dephospho-CoA kinase: coaE (LI99_19040).

## Biotin biosynthesis, pimeloyl-ACP/CoA => biotin (module M00123, complete in this genome)
Step 1: Pimeloyl-[acyl-carrier protein] => 8-Amino-7-oxononanoate. Pimeloyl-[acyl-carrier protein] + L-Alanine <=> 8-Amino-7-oxononanoate + Acyl-carrier protein + CO2 (R10124, EC 2.3.1.47). Catalysed by 8-amino-7-oxononanoate synthase: LI99_15860.
Step 2: New starting compound: Pimeloyl-CoA => 8-Amino-7-oxononanoate. Pimeloyl-CoA + L-Alanine <=> 8-Amino-7-oxononanoate + CoA + CO2 (R03210, EC 2.3.1.47). Catalysed by 8-amino-7-oxononanoate synthase: LI99_15860.
Step 3: 8-Amino-7-oxononanoate => 7,8-Diaminononanoate. S-Adenosyl-L-methionine + 8-Amino-7-oxononanoate <=> S-Adenosyl-4-methylthio-2-oxobutanoate + 7,8-Diaminononanoate (R03231, EC 2.6.1.62). Catalysed by adenosylmethionine---8-amino-7-oxononanoate aminotransferase: LI99_15855.
Step 4: 7,8-Diaminononanoate => Dethiobiotin. ATP + 7,8-Diaminononanoate + CO2 <=> ADP + Orthophosphate + Dethiobiotin (R03182, EC 6.3.3.3). Catalysed by dethiobiotin synthetase: LI99_15865.
Step 5: Dethiobiotin => Biotin. Dethiobiotin + Sulfur donor + 2 S-Adenosyl-L-methionine + 2 e- + 2 H+ <=> Biotin + 2 L-Methionine + 2 5'-Deoxyadenosine (R01078, EC 2.8.1.6). Catalysed by biotin synthase: LI99_15885.

## Adenine ribonucleotide biosynthesis, IMP => ADP,ATP (module M00049, complete in this genome)
Step 1: IMP => N6-(1,2-Dicarboxyethyl)-AMP. GTP + IMP + L-Aspartate <=> GDP + Orthophosphate + N6-(1,2-Dicarboxyethyl)-AMP (R01135, EC 6.3.4.4). Catalysed by adenylosuccinate synthase: LI99_03770.
Step 2: N6-(1,2-Dicarboxyethyl)-AMP => AMP. N6-(1,2-Dicarboxyethyl)-AMP <=> Fumarate + AMP (R01083, EC 4.3.2.2). Catalysed by adenylosuccinate lyase: LI99_28920.
Step 3: AMP => ADP. ATP + AMP <=> 2 ADP (R00127, EC 2.7.4.3). Catalysed by adenylate kinase: LI99_07415.
Step 4: ADP => ATP. ATP + NDP <=> ADP + Nucleoside triphosphate (R00331, EC 2.7.4.6). Catalysed by nucleoside-diphosphate kinase: LI99_22890.

## Lipoic acid biosynthesis, plants and bacteria, octanoyl-ACP => dihydrolipoyl-E2/H (module M00881, complete in this genome)
Step 1: Octanoyl-[acp] => [Lipoyl-carrier protein E2]-N6-octanoyl-L-lysine. Octanoyl-[acp] + Lipoyl-carrier protein E2 <=> [Lipoyl-carrier protein E2]-N6-octanoyl-L-lysine + Acyl-carrier protein (R12427, EC 2.3.1.181). Catalysed by lipoyl(octanoyl) transferase: LI99_21245.
Step 2: [Lipoyl-carrier protein E2]-N6-octanoyl-L-lysine => Enzyme N6-(dihydrolipoyl)lysine. [Lipoyl-carrier protein E2]-N6-octanoyl-L-lysine + [Fe-S] cluster scaffold protein carrying a [4Fe-4S]2+ cluster + 2 S-Adenosyl-L-methionine + 2 Reduced [2Fe-2S] ferredoxin + 8 H+ <=> Enzyme N6-(dihydrolipoyl)lysine + [Fe-S] cluster scaffold protein + 2 Hydrogen sulfide + 4 Fe2+ + 2 L-Methionine + 2 5'-Deoxyadenosine + 2 Oxidized [2Fe-2S] ferredoxin (R12423, EC 2.8.1.8). Catalysed by lipoyl synthase: LI99_21250.
Step 3: From the substrate of step 1: Octanoyl-[acp] => [Glycine cleavage system H]-N6-octanoyl-L-lysine. Octanoyl-[acp] + Glycine cleavage system H <=> [Glycine cleavage system H]-N6-octanoyl-L-lysine + Acyl-carrier protein (R12428, EC 2.3.1.181). Catalysed by lipoyl(octanoyl) transferase: LI99_21245.
Step 4: [Glycine cleavage system H]-N6-octanoyl-L-lysine => Dihydrolipoylprotein. [Glycine cleavage system H]-N6-octanoyl-L-lysine + [Fe-S] cluster scaffold protein carrying a [4Fe-4S]2+ cluster + 2 S-Adenosyl-L-methionine + 2 Reduced [2Fe-2S] ferredoxin + 8 H+ <=> Dihydrolipoylprotein + [Fe-S] cluster scaffold protein + 2 Hydrogen sulfide + 4 Fe2+ + 2 L-Methionine + 2 5'-Deoxyadenosine + 2 Oxidized [2Fe-2S] ferredoxin (R12424, EC 2.8.1.8). Catalysed by lipoyl synthase: LI99_21250.

## Cobalamin biosynthesis, aerobic, uroporphyrinogen III => precorrin 2 => cobyrinate a,c-diamide (module M00925, partly present)
Step 1: Uroporphyrinogen III => Precorrin 2. Reaction R03194 (LI99_13030), as in step 6 of module M00846.
Step 2: Precorrin 2 => Precorrin 3A. S-Adenosyl-L-methionine + Precorrin 2 <=> S-Adenosyl-L-homocysteine + Precorrin 3A + H+ (R03948, EC 2.1.1.130). Catalysed by precorrin-2 C20-methyltransferase / precorrin-3B C17-methyltransferase: LI99_19245.
Step 3: Precorrin 3A => Precorrin 3B. Precorrin 3A + Oxygen + NADH + H+ <=> Precorrin 3B + NAD+ + H2O (R05217, EC 1.14.13.83). Catalysed by precorrin-3B synthase: LI99_19235.
Step 4: Precorrin 3B => Precorrin 4. S-Adenosyl-L-methionine + Precorrin 3B <=> S-Adenosyl-L-homocysteine + Precorrin 4 (R05180, EC 2.1.1.131). Catalysed by precorrin-2 C20-methyltransferase / precorrin-3B C17-methyltransferase: LI99_19245.
Step 5: Precorrin 4 => Precorrin 5. S-Adenosyl-L-methionine + Precorrin 4 <=> S-Adenosyl-L-homocysteine + Precorrin 5 (R05181, EC 2.1.1.133). Catalysed by precorrin-4/cobalt-precorrin-4 C11-methyltransferase: LI99_19265.
Step 6: Precorrin 5 => Precorrin 6X. Precorrin 6X + Acetate + S-Adenosyl-L-homocysteine <=> Precorrin 5 + S-Adenosyl-L-methionine + H2O (R05219, EC 2.1.1.152). Catalysed by precorrin-6A synthase: LI99_27430.
Step 7: Precorrin 6X => Precorrin 6Y. Precorrin 6Y + NADP+ <=> Precorrin 6X + NADPH + H+ (R05150, EC 1.3.1.54). Catalysed by precorrin-6A/cobalt-precorrin-6A reductase: LI99_19260.
Step 8: Precorrin 6Y => Precorrin 8X. 2 S-Adenosyl-L-methionine + Precorrin 6Y <=> 2 S-Adenosyl-L-homocysteine + Precorrin 8X + CO2 (R05149, EC 2.1.1.132). Catalysed by precorrin-6B C5,15-methyltransferase / cobalt-precorrin-6B C5,C15-methyltransferase: LI99_19270.
Step 9: Precorrin 8X <=> Hydrogenobyrinate (R05177, EC 5.4.99.61). Catalysed by precorrin-8X/cobalt-precorrin-8 methylmutase: LI99_19240.
Step 10: Hydrogenobyrinate => Hydrogenobyrinate a,c diamide. Hydrogenobyrinate + 2 L-Glutamine + 2 ATP + 2 H2O <=> Hydrogenobyrinate a,c diamide + 2 Orthophosphate + 2 L-Glutamate + 2 ADP (R05224, EC 6.3.5.9). Catalysed by cobyrinic acid a,c-diamide synthase: LI99_13025.
Step 11: Hydrogenobyrinate a,c diamide => Cob(II)yrinate a,c diamide. Hydrogenobyrinate a,c diamide + Cobalt ion + ATP + H2O <=> Cob(II)yrinate a,c diamide + Orthophosphate + ADP + H+ (R05227, EC 6.6.1.2). Catalysed by cobaltochelatase CobN: cobN (LI99_19195).

## Heme biosynthesis, plants and bacteria, glutamate => heme (module M00121, partly present)
Step 1: L-Glutamate => L-Glutamyl-tRNA(Glu). tRNA(Glu) + L-Glutamate + ATP <=> L-Glutamyl-tRNA(Glu) + Diphosphate + AMP (R05578, EC 6.1.1.17). Catalysed by glutamyl-tRNA synthetase: LI99_11850, LI99_31180.
Step 2: L-Glutamyl-tRNA(Glu) => (S)-4-Amino-5-oxopentanoate. Reaction R04109 (LI99_04720), as in step 1 of module M00926.
Step 3: (S)-4-Amino-5-oxopentanoate => 5-Aminolevulinate. Reaction R02272 (LI99_03280, LI99_04800, LI99_29530), as in step 2 of module M00926.
Step 4: 5-Aminolevulinate => Porphobilinogen. Reaction R00036 (LI99_04735), as in step 3 of module M00926.
Step 5: Porphobilinogen => Hydroxymethylbilane. Reaction R00084 (LI99_04725), as in step 4 of module M00926.
Step 6: Hydroxymethylbilane => Uroporphyrinogen III. Reaction R03165 (LI99_02145), as in step 5 of module M00926.
Step 7: Uroporphyrinogen III => Coproporphyrinogen III. Reaction R03197 (LI99_13825), as in step 6 of module M00926.
Step 8: Coproporphyrinogen III => Protoporphyrinogen IX. Reaction R03220 or R06895. No gene is listed for this step.
Step 9: Protoporphyrinogen IX => Protoporphyrin. Protoporphyrinogen IX + 3 Oxygen <=> Protoporphyrin + 3 Hydrogen peroxide (R03222, EC 1.3.3.4). Catalysed by protoporphyrinogen/coproporphyrinogen III oxidase: LI99_13830.
Step 10: Protoporphyrin => Heme. Protoporphyrin + Fe2+ <=> Heme + 2 H+ (R00310, EC 4.98.1.1). Catalysed by protoporphyrin/coproporphyrin ferrochelatase: LI99_15680.

## Riboflavin biosynthesis, plants and bacteria, GTP => riboflavin/FMN/FAD (module M00125, partly present)
Step 1: GTP => 2,5-Diamino-6-(5-phospho-D-ribosylamino)pyrimidin-4(3H)-one. GTP + 4 H2O <=> Formate + 2,5-Diamino-6-(5-phospho-D-ribosylamino)pyrimidin-4(3H)-one + 2 Orthophosphate (R00425, EC 3.5.4.25). Catalysed by 3,4-dihydroxy 2-butanone 4-phosphate synthase / GTP cyclohydrolase II: LI99_15290.
Step 2: 2,5-Diamino-6-(5-phospho-D-ribosylamino)pyrimidin-4(3H)-one => 5-Amino-6-(5'-phosphoribosylamino)uracil. 2,5-Diamino-6-(5-phospho-D-ribosylamino)pyrimidin-4(3H)-one + H2O <=> 5-Amino-6-(5'-phosphoribosylamino)uracil + Ammonia (R03459, EC 3.5.4.26). Catalysed by diaminohydroxyphosphoribosylaminopyrimidine deaminase / 5-amino-6-(5-phosphoribosylamino)uracil reductase: LI99_15265.
Step 3: 5-Amino-6-(5'-phosphoribosylamino)uracil => 5-Amino-6-(5'-phospho-D-ribitylamino)uracil. 5-Amino-6-(5'-phospho-D-ribitylamino)uracil + NADP+ <=> 5-Amino-6-(5'-phosphoribosylamino)uracil + NADPH + H+ (R03458, EC 1.1.1.193). Catalysed by diaminohydroxyphosphoribosylaminopyrimidine deaminase / 5-amino-6-(5-phosphoribosylamino)uracil reductase: LI99_15265.
Step 4: 5-Amino-6-(5'-phospho-D-ribitylamino)uracil => 5-Amino-6-(1-D-ribitylamino)uracil. Reaction R07280. No gene is listed for this step.
